Biosynthesis of amino acids - Bifidobacterium pseudocatenulatum
KEGG pathway bpsc01230
Organism: Bifidobacterium pseudocatenulatum (Prokaryotes > Bacteria > Actinomycetota > Bifidobacterium)
Derived from the reference map by orthology, which does not show that the pathway is active here.
Class: Pathway map

Valine/isoleucine biosynthesis, pyruvate => valine / 2-oxobutanoate => isoleucine (module M00019, complete in this genome)
(1) Pyruvate => (S)-2-Acetolactate. (S)-2-Acetolactate + CO2 <=> 2 Pyruvate (R00226, EC 2.2.1.6). Catalysed by acetolactate synthase I/II/III large subunit: BBPC_0227; acetolactate synthase I/III small subunit: BBPC_0226.
(2) (S)-2-Acetolactate <=> 3-Hydroxy-3-methyl-2-oxobutanoic acid (R05071, EC 1.1.1.86). Catalysed by ketol-acid reductoisomerase: BBPC_0074, BBPC_0075.
(3) 3-Hydroxy-3-methyl-2-oxobutanoic acid => (R)-2,3-Dihydroxy-3-methylbutanoate. (R)-2,3-Dihydroxy-3-methylbutanoate + NADP+ <=> 3-Hydroxy-3-methyl-2-oxobutanoic acid + NADPH + H+ (R04440, EC 1.1.1.86). Catalysed by ketol-acid reductoisomerase: BBPC_0074, BBPC_0075.
Alternative to steps 2-3: (S)-2-Acetolactate => (R)-2,3-Dihydroxy-3-methylbutanoate. (R)-2,3-Dihydroxy-3-methylbutanoate + NADP+ <=> (S)-2-Acetolactate + NADPH + H+ (R04439, EC 1.1.1.86). Catalysed by ketol-acid reductoisomerase: BBPC_0074, BBPC_0075.
(4) (R)-2,3-Dihydroxy-3-methylbutanoate => 3-Methyl-2-oxobutanoic acid. (R)-2,3-Dihydroxy-3-methylbutanoate <=> 3-Methyl-2-oxobutanoic acid + H2O (R04441, EC 4.2.1.9). Catalysed by dihydroxy-acid dehydratase: BBPC_0592.
(5) 3-Methyl-2-oxobutanoic acid <=> L-Valine. L-Valine + 2-Oxoglutarate <=> 3-Methyl-2-oxobutanoic acid + L-Glutamate (R01214, EC 2.6.1.42). Catalysed by branched-chain amino acid aminotransferase: BBPC_0842.
(6) New starting compound: 2-Oxobutanoate => (S)-2-Aceto-2-hydroxybutanoate. Pyruvate + 2-Oxobutanoate <=> (S)-2-Aceto-2-hydroxybutanoate + CO2 (R08648, EC 2.2.1.6). Catalysed by acetolactate synthase I/II/III large subunit: BBPC_0227; acetolactate synthase I/III small subunit: BBPC_0226.
(7) (S)-2-Aceto-2-hydroxybutanoate <=> (R)-3-Hydroxy-3-methyl-2-oxopentanoate (R05069, EC 1.1.1.86). Catalysed by ketol-acid reductoisomerase: BBPC_0074, BBPC_0075.
(8) (R)-3-Hydroxy-3-methyl-2-oxopentanoate => (R)-2,3-Dihydroxy-3-methylpentanoate. (R)-2,3-Dihydroxy-3-methylpentanoate + NADP+ <=> (R)-3-Hydroxy-3-methyl-2-oxopentanoate + NADPH + H+ (R05068, EC 1.1.1.86). Catalysed by ketol-acid reductoisomerase: BBPC_0074, BBPC_0075.
(9) (R)-2,3-Dihydroxy-3-methylpentanoate => (S)-3-Methyl-2-oxopentanoic acid. (R)-2,3-Dihydroxy-3-methylpentanoate <=> (S)-3-Methyl-2-oxopentanoic acid + H2O (R05070, EC 4.2.1.9). Catalysed by dihydroxy-acid dehydratase: BBPC_0592.
(10) (S)-3-Methyl-2-oxopentanoic acid <=> L-Isoleucine. L-Isoleucine + 2-Oxoglutarate <=> (S)-3-Methyl-2-oxopentanoic acid + L-Glutamate (R02199, EC 2.6.1.42). Catalysed by branched-chain amino acid aminotransferase: BBPC_0842.

Lysine biosynthesis, succinyl-DAP pathway, aspartate => lysine (module M00016, complete in this genome)
(1) L-Aspartate => 4-Phospho-L-aspartate. ATP + L-Aspartate <=> ADP + 4-Phospho-L-aspartate (R00480, EC 2.7.2.4). Catalysed by aspartate kinase: BBPC_0149.
(2) 4-Phospho-L-aspartate => L-Aspartate 4-semialdehyde. L-Aspartate 4-semialdehyde + Orthophosphate + NADP+ <=> 4-Phospho-L-aspartate + NADPH + H+ (R02291, EC 1.2.1.11). Catalysed by aspartate-semialdehyde dehydrogenase: BBPC_0151.
(3) L-Aspartate 4-semialdehyde => (2S,4S)-4-Hydroxy-2,3,4,5-tetrahydrodipicolinate. L-Aspartate 4-semialdehyde + Pyruvate <=> (2S,4S)-4-Hydroxy-2,3,4,5-tetrahydrodipicolinate + H2O (R10147, EC 4.3.3.7). Catalysed by 4-hydroxy-tetrahydrodipicolinate synthase: BBPC_1436.
(4) (2S,4S)-4-Hydroxy-2,3,4,5-tetrahydrodipicolinate => 2,3,4,5-Tetrahydrodipicolinate. 2,3,4,5-Tetrahydrodipicolinate + NAD+ + H2O <=> (2S,4S)-4-Hydroxy-2,3,4,5-tetrahydrodipicolinate + NADH + H+ (R04198, EC 1.17.1.8). Catalysed by 4-hydroxy-tetrahydrodipicolinate reductase: BBPC_1439. Alternatively: 2,3,4,5-Tetrahydrodipicolinate + NADP+ + H2O <=> (2S,4S)-4-Hydroxy-2,3,4,5-tetrahydrodipicolinate + NADPH + H+ (R04199, EC 1.17.1.8). Catalysed by 4-hydroxy-tetrahydrodipicolinate reductase: BBPC_1439.
(5) 2,3,4,5-Tetrahydrodipicolinate => N-Succinyl-2-L-amino-6-oxoheptanedioate. Succinyl-CoA + 2,3,4,5-Tetrahydrodipicolinate + H2O <=> CoA + N-Succinyl-2-L-amino-6-oxoheptanedioate (R04365, EC 2.3.1.117). Catalysed by 2,3,4,5-tetrahydropyridine-2,6-dicarboxylate N-succinyltransferase: BBPC_0496.
(6) N-Succinyl-2-L-amino-6-oxoheptanedioate => N-Succinyl-LL-2,6-diaminoheptanedioate. N-Succinyl-LL-2,6-diaminoheptanedioate + 2-Oxoglutarate <=> N-Succinyl-2-L-amino-6-oxoheptanedioate + L-Glutamate (R04475, EC 2.6.1.17). Catalysed by acetylornithine/N-succinyldiaminopimelate aminotransferase: BBPC_1040.
(7) N-Succinyl-LL-2,6-diaminoheptanedioate => LL-2,6-Diaminoheptanedioate. N-Succinyl-LL-2,6-diaminoheptanedioate + H2O <=> Succinate + LL-2,6-Diaminoheptanedioate (R02734, EC 3.5.1.18). Catalysed by succinyl-diaminopimelate desuccinylase: BBPC_0251.
(8) LL-2,6-Diaminoheptanedioate <=> meso-2,6-Diaminoheptanedioate (R02735, EC 5.1.1.7). Catalysed by diaminopimelate epimerase: BBPC_1347.
(9) meso-2,6-Diaminoheptanedioate => L-Lysine. meso-2,6-Diaminoheptanedioate <=> L-Lysine + CO2 (R00451, EC 4.1.1.20). Catalysed by diaminopimelate decarboxylase: BBPC_1569.

Methionine biosynthesis, aspartate => homoserine => methionine (module M00017, complete in this genome)
(1) L-Aspartate => 4-Phospho-L-aspartate. Reaction R00480 (BBPC_0149), as in step 1 of module M00016.
(2) 4-Phospho-L-aspartate => L-Aspartate 4-semialdehyde. Reaction R02291 (BBPC_0151), as in step 2 of module M00016.
(3) L-Aspartate 4-semialdehyde => L-Homoserine. L-Homoserine + NAD+ <=> L-Aspartate 4-semialdehyde + NADH + H+ (R01773, EC 1.1.1.3). Catalysed by homoserine dehydrogenase: BBPC_1568. Alternatively: L-Homoserine + NADP+ <=> L-Aspartate 4-semialdehyde + NADPH + H+ (R01775, EC 1.1.1.3). Catalysed by homoserine dehydrogenase: BBPC_1568.
(4) L-Homoserine => O-Succinyl-L-homoserine. Succinyl-CoA + L-Homoserine <=> CoA + O-Succinyl-L-homoserine (R01777, EC 2.3.1.46). Catalysed by homoserine O-succinyltransferase/O-acetyltransferase: BBPC_1587.
(5) O-Succinyl-L-homoserine => L-Cystathionine. O-Succinyl-L-homoserine + L-Cysteine <=> L-Cystathionine + Succinate (R03260, EC 2.5.1.48). Catalysed by cystathionine gamma-synthase: BBPC_0530.
(6) From the product of step 3: L-Homoserine => O-Phospho-L-homoserine. ATP + L-Homoserine <=> ADP + O-Phospho-L-homoserine (R01771, EC 2.7.1.39). Catalysed by homoserine kinase: BBPC_1567.
(7) O-Phospho-L-homoserine => L-Cystathionine. Reaction R13363. No gene is listed for this step.
(8) L-Cystathionine => L-Homocysteine. L-Cystathionine + H2O <=> L-Homocysteine + Ammonia + Pyruvate (R01286, EC 4.4.1.13). Catalysed by cysteine-S-conjugate beta-lyase: BBPC_0709, BBPC_1354.
(9) L-Homocysteine => L-Methionine. 5-Methyltetrahydropteroyltri-L-glutamate + L-Homocysteine <=> Tetrahydropteroyltri-L-glutamate + L-Methionine (R04405, EC 2.1.1.14). Catalysed by 5-methyltetrahydropteroyltriglutamate--homocysteine methyltransferase: BBPC_0858.

Glycolysis, core module involving three-carbon compounds (module M00002, complete in this genome)
(1) Glycerone phosphate <=> D-Glyceraldehyde 3-phosphate. D-Glyceraldehyde 3-phosphate <=> Glycerone phosphate (R01015, EC 5.3.1.1). Catalysed by triosephosphate isomerase (TIM): BBPC_0936.
(2) D-Glyceraldehyde 3-phosphate <=> 3-Phospho-D-glyceroyl phosphate. D-Glyceraldehyde 3-phosphate + Orthophosphate + NAD+ <=> 3-Phospho-D-glyceroyl phosphate + NADH + H+ (R01061, EC 1.2.1.12). Catalysed by glyceraldehyde 3-phosphate dehydrogenase (phosphorylating): BBPC_1247.
(3) 3-Phospho-D-glyceroyl phosphate <=> 3-Phospho-D-glycerate. ATP + 3-Phospho-D-glycerate <=> ADP + 3-Phospho-D-glyceroyl phosphate (R01512, EC 2.7.2.3). Catalysed by phosphoglycerate kinase: BBPC_0935.
(4) 3-Phospho-D-glycerate <=> 2-Phospho-D-glycerate. 2-Phospho-D-glycerate <=> 3-Phospho-D-glycerate (R01518, EC 5.4.2.11). Catalysed by 2,3-bisphosphoglycerate-dependent phosphoglycerate mutase: BBPC_0405, BBPC_0897.
(5) 2-Phospho-D-glycerate <=> Phosphoenolpyruvate. 2-Phospho-D-glycerate <=> Phosphoenolpyruvate + H2O (R00658, EC 4.2.1.11). Catalysed by enolase 1/2/3: BBPC_0725.
(6) Phosphoenolpyruvate => Pyruvate. ATP + Pyruvate <=> ADP + Phosphoenolpyruvate (R00200, EC 2.7.1.40). Catalysed by pyruvate kinase: BBPC_0760.

Ornithine biosynthesis, glutamate => ornithine (module M00028, complete in this genome)
(1) L-Glutamate => N-Acetyl-L-glutamate. Acetyl-CoA + L-Glutamate <=> CoA + N-Acetyl-L-glutamate (R00259, EC 2.3.1.1). Catalysed by glutamate N-acetyltransferase / amino-acid N-acetyltransferase: BBPC_1042; N-acetylglutamate synthase: BBPC_1763.
(2) N-Acetyl-L-glutamate => N-Acetyl-L-glutamate 5-phosphate. ATP + N-Acetyl-L-glutamate <=> ADP + N-Acetyl-L-glutamate 5-phosphate (R02649, EC 2.7.2.8). Catalysed by acetylglutamate kinase: BBPC_1041.
(3) N-Acetyl-L-glutamate 5-phosphate => N-Acetyl-L-glutamate 5-semialdehyde. N-Acetyl-L-glutamate 5-semialdehyde + Orthophosphate + NADP+ <=> N-Acetyl-L-glutamate 5-phosphate + NADPH + H+ (R03443, EC 1.2.1.38). Catalysed by N-acetyl-gamma-glutamyl-phosphate reductase: BBPC_1043.
(4) N-Acetyl-L-glutamate 5-semialdehyde => N-Acetylornithine. N-Acetylornithine + 2-Oxoglutarate <=> N-Acetyl-L-glutamate 5-semialdehyde + L-Glutamate (R02283, EC 2.6.1.11). Catalysed by acetylornithine/N-succinyldiaminopimelate aminotransferase: BBPC_1040.
(5) N-Acetylornithine => L-Ornithine. N-Acetylornithine + L-Glutamate <=> L-Ornithine + N-Acetyl-L-glutamate (R02282, EC 2.3.1.35). Catalysed by glutamate N-acetyltransferase / amino-acid N-acetyltransferase: BBPC_1042.

Pentose phosphate pathway, non-oxidative phase, fructose-6P => ribose-5P (module M00007, complete in this genome)
(1) D-Fructose 6-phosphate + D-Glyceraldehyde 3-phosphate <=> D-Erythrose 4-phosphate + D-Xylulose 5-phosphate (R01067, EC 2.2.1.1). Catalysed by transketolase: BBPC_0945.
(2) D-Erythrose 4-phosphate + D-Fructose 6-phosphate <=> Sedoheptulose 7-phosphate + D-Glyceraldehyde 3-phosphate. Sedoheptulose 7-phosphate + D-Glyceraldehyde 3-phosphate <=> D-Erythrose 4-phosphate + D-Fructose 6-phosphate (R08575, EC 2.2.1.2). Catalysed by transaldolase: BBPC_0944.
(3) Sedoheptulose 7-phosphate + D-Glyceraldehyde 3-phosphate <=> D-Ribose 5-phosphate + D-Xylulose 5-phosphate (R01641, EC 2.2.1.1). Catalysed by transketolase: BBPC_0945.
(4) D-Xylulose 5-phosphate <=> D-Ribulose 5-phosphate. D-Ribulose 5-phosphate <=> D-Xylulose 5-phosphate (R01529, EC 5.1.3.1). Catalysed by ribulose-phosphate 3-epimerase: BBPC_0984.
(5) D-Ribulose 5-phosphate <=> D-Ribose 5-phosphate. D-Ribose 5-phosphate <=> D-Ribulose 5-phosphate (R01056, EC 5.3.1.6). Catalysed by ribose 5-phosphate isomerase A: BBPC_0376.

Serine biosynthesis, glycerate-3P => serine (module M00020, complete in this genome)
(1) 3-Phospho-D-glycerate <=> 3-Phosphonooxypyruvate. 3-Phospho-D-glycerate + NAD+ <=> 3-Phosphonooxypyruvate + NADH + H+ (R01513, EC 1.1.1.95). Catalysed by D-3-phosphoglycerate dehydrogenase / 2-oxoglutarate reductase: BBPC_1279.
(2) 3-Phosphonooxypyruvate <=> O-Phospho-L-serine. O-Phospho-L-serine + 2-Oxoglutarate <=> 3-Phosphonooxypyruvate + L-Glutamate (R04173, EC 2.6.1.52). Catalysed by phosphoserine aminotransferase: BBPC_0410.
(3) O-Phospho-L-serine => L-Serine. O-Phospho-L-serine + H2O <=> L-Serine + Orthophosphate (R00582, EC 3.1.3.3). Catalysed by phosphoserine phosphatase: BBPC_0598.

Citrate cycle, first carbon oxidation, oxaloacetate => 2-oxoglutarate (module M00010, complete in this genome)
(1) Oxaloacetate + Acetyl-CoA => Citrate. Citrate + CoA <=> Acetyl-CoA + H2O + Oxaloacetate (R00351, EC 2.3.3.1). Catalysed by citrate synthase: BBPC_0495.
(2) Citrate => Isocitrate. Citrate <=> cis-Aconitate + H2O (R01325, EC 4.2.1.3). Catalysed by aconitate hydratase: BBPC_1221. Then: Isocitrate <=> cis-Aconitate + H2O (R01900, EC 4.2.1.3). Catalysed by aconitate hydratase: BBPC_1221. Alternatively: Citrate <=> Isocitrate (R01324, EC 4.2.1.3). Catalysed by aconitate hydratase: BBPC_1221.
(3) Isocitrate => 2-Oxoglutarate. Isocitrate + NADP+ <=> Oxalosuccinate + NADPH + H+ (R01899, EC 1.1.1.42). Catalysed by isocitrate dehydrogenase: BBPC_0884. Then: Oxalosuccinate <=> 2-Oxoglutarate + CO2 (R00268, EC 1.1.1.42). Catalysed by isocitrate dehydrogenase: BBPC_0884. Alternatively: Isocitrate + NADP+ <=> 2-Oxoglutarate + CO2 + NADPH + H+ (R00267, EC 1.1.1.42). Catalysed by isocitrate dehydrogenase: BBPC_0884.

Proline biosynthesis, glutamate => proline (module M00015, complete in this genome)
(1) L-Glutamate => L-Glutamyl 5-phosphate. ATP + L-Glutamate <=> ADP + L-Glutamyl 5-phosphate (R00239, EC 2.7.2.11). Catalysed by glutamate 5-kinase: BBPC_0256.
(2) L-Glutamyl 5-phosphate => L-Glutamate 5-semialdehyde. L-Glutamate 5-semialdehyde + Orthophosphate + NADP+ <=> L-Glutamyl 5-phosphate + NADPH + H+ (R03313, EC 1.2.1.41). Catalysed by glutamate-5-semialdehyde dehydrogenase: BBPC_1003.
(3) L-Glutamate 5-semialdehyde => (S)-1-Pyrroline-5-carboxylate. L-Glutamate 5-semialdehyde <=> (S)-1-Pyrroline-5-carboxylate + H2O (R03314). Non-enzymatic.
(4) (S)-1-Pyrroline-5-carboxylate => L-Proline. L-Proline + NADP+ <=> (S)-1-Pyrroline-5-carboxylate + NADPH + H+ (R01251, EC 1.5.1.2). Catalysed by pyrroline-5-carboxylate reductase: BBPC_0677.

Arginine biosynthesis, ornithine => arginine (module M00844, complete in this genome)
(1) Carbamoyl phosphate + L-Ornithine => L-Citrulline. Carbamoyl phosphate + L-Ornithine <=> Orthophosphate + L-Citrulline (R01398, EC 2.1.3.3). Catalysed by ornithine carbamoyltransferase: BBPC_1039.
(2) L-Citrulline + L-Aspartate => N-(L-Arginino)succinate. ATP + L-Citrulline + L-Aspartate <=> AMP + Diphosphate + N-(L-Arginino)succinate (R01954, EC 6.3.4.5). Catalysed by argininosuccinate synthase: BBPC_1037.
(3) N-(L-Arginino)succinate => L-Arginine + Fumarate. N-(L-Arginino)succinate <=> Fumarate + L-Arginine (R01086, EC 4.3.2.1). Catalysed by argininosuccinate lyase: BBPC_1036.

Histidine biosynthesis, PRPP => histidine (module M00026, partly present)
(1) 5-Phospho-alpha-D-ribose 1-diphosphate => 1-(5-Phospho-D-ribosyl)-ATP. 1-(5-Phospho-D-ribosyl)-ATP + Diphosphate <=> ATP + 5-Phospho-alpha-D-ribose 1-diphosphate (R01071, EC 2.4.2.17). Catalysed by ATP phosphoribosyltransferase: BBPC_0982.
(2) 1-(5-Phospho-D-ribosyl)-ATP => Phosphoribosyl-AMP. 1-(5-Phospho-D-ribosyl)-ATP + H2O <=> Phosphoribosyl-AMP + Diphosphate (R04035, EC 3.6.1.31). Catalysed by phosphoribosyl-ATP pyrophosphohydrolase: BBPC_0983.
(3) Phosphoribosyl-AMP => 5-(5-Phospho-D-ribosylaminoformimino)-1-(5-phosphoribosyl)-imidazole-4-carboxamide. Phosphoribosyl-AMP + H2O <=> 5-(5-Phospho-D-ribosylaminoformimino)-1-(5-phosphoribosyl)-imidazole-4-carboxamide (R04037, EC 3.5.4.19). Catalysed by phosphoribosyl-AMP cyclohydrolase: BBPC_0989.
(4) 5-(5-Phospho-D-ribosylaminoformimino)-1-(5-phosphoribosyl)-imidazole-4-carboxamide <=> N-(5'-Phospho-D-1'-ribulosylformimino)-5-amino-1-(5''-phospho-D-ribosyl)-4-imidazolecarboxamide (R04640, EC 5.3.1.16). Catalysed by phosphoribosyl isomerase A: BBPC_1296.
(5) N-(5'-Phospho-D-1'-ribulosylformimino)-5-amino-1-(5''-phospho-D-ribosyl)-4-imidazolecarboxamide => D-erythro-1-(Imidazol-4-yl)glycerol 3-phosphate. N-(5'-Phospho-D-1'-ribulosylformimino)-5-amino-1-(5''-phospho-D-ribosyl)-4-imidazolecarboxamide + L-Glutamine <=> D-erythro-1-(Imidazol-4-yl)glycerol 3-phosphate + 1-(5'-Phosphoribosyl)-5-amino-4-imidazolecarboxamide + L-Glutamate (R04558, EC 4.3.2.10). Catalysed by imidazole glycerol-phosphate synthase subunit HisF: BBPC_0990; imidazole glycerol-phosphate synthase subunit HisH: BBPC_1297.
(6) D-erythro-1-(Imidazol-4-yl)glycerol 3-phosphate => 3-(Imidazol-4-yl)-2-oxopropyl phosphate. D-erythro-1-(Imidazol-4-yl)glycerol 3-phosphate <=> 3-(Imidazol-4-yl)-2-oxopropyl phosphate + H2O (R03457, EC 4.2.1.19). Catalysed by imidazoleglycerol-phosphate dehydratase: BBPC_1299.
(7) 3-(Imidazol-4-yl)-2-oxopropyl phosphate => L-Histidinol phosphate. L-Histidinol phosphate + 2-Oxoglutarate <=> 3-(Imidazol-4-yl)-2-oxopropyl phosphate + L-Glutamate (R03243, EC 2.6.1.9). Catalysed by histidinol-phosphate aminotransferase: BBPC_1300.
(8) L-Histidinol phosphate => L-Histidinol. Reaction R03013. No gene is listed for this step.
(9) L-Histidinol => L-Histidinal. L-Histidinol + NAD+ <=> L-Histidinal + NADH + H+ (R03012, EC 1.1.1.23). Catalysed by histidinol dehydrogenase: BBPC_1301.
(10) L-Histidinal => L-Histidine. L-Histidinal + H2O + NAD+ <=> L-Histidine + NADH + H+ (R01163, EC 1.1.1.23). Catalysed by histidinol dehydrogenase: BBPC_1301.

Shikimate pathway, phosphoenolpyruvate + erythrose-4P => chorismate (module M00022, partly present)
(1) Phosphoenolpyruvate + D-Erythrose 4-phosphate => 2-Dehydro-3-deoxy-D-arabino-heptonate 7-phosphate. Phosphoenolpyruvate + D-Erythrose 4-phosphate + H2O <=> 2-Dehydro-3-deoxy-D-arabino-heptonate 7-phosphate + Orthophosphate (R01826, EC 2.5.1.54). Catalysed by 3-deoxy-7-phosphoheptulonate synthase: BBPC_0283, BBPC_0284.
(2) 2-Dehydro-3-deoxy-D-arabino-heptonate 7-phosphate => 3-Dehydroquinate. 2-Dehydro-3-deoxy-D-arabino-heptonate 7-phosphate <=> 3-Dehydroquinate + Orthophosphate (R03083, EC 4.2.3.4). Catalysed by shikimate kinase / 3-dehydroquinate synthase: BBPC_0804.
(3) 3-Dehydroquinate => 3-Dehydroshikimate. 3-Dehydroquinate <=> 3-Dehydroshikimate + H2O (R03084, EC 4.2.1.10). Catalysed by 3-dehydroquinate dehydratase II: BBPC_0805.
(4) 3-Dehydroshikimate => Shikimate. Reaction R02413. No gene is listed for this step.
(5) Shikimate => Shikimate 3-phosphate. ATP + Shikimate <=> ADP + Shikimate 3-phosphate (R02412, EC 2.7.1.71). Catalysed by shikimate kinase / 3-dehydroquinate synthase: BBPC_0804.
(6) Shikimate 3-phosphate => 5-O-(1-Carboxyvinyl)-3-phosphoshikimate. Phosphoenolpyruvate + Shikimate 3-phosphate <=> Orthophosphate + 5-O-(1-Carboxyvinyl)-3-phosphoshikimate (R03460, EC 2.5.1.19). Catalysed by 3-phosphoshikimate 1-carboxyvinyltransferase: BBPC_0770.
(7) 5-O-(1-Carboxyvinyl)-3-phosphoshikimate => Chorismate. 5-O-(1-Carboxyvinyl)-3-phosphoshikimate <=> Chorismate + Orthophosphate (R01714, EC 4.2.3.5). Catalysed by chorismate synthase: BBPC_0803.

Phenylalanine biosynthesis, chorismate => phenylpyruvate => phenylalanine (module M00024, partly present)
(1) Chorismate <=> Prephenate (R01715, EC 5.4.99.5). Catalysed by chorismate mutase: BBPC_1601; chorismate mutase / prephenate dehydratase: BBPC_1236.
(2) Prephenate => Phenylpyruvate. Prephenate <=> Phenylpyruvate + H2O + CO2 (R01373, EC 4.2.1.51). Catalysed by chorismate mutase / prephenate dehydratase: BBPC_1236.
(3) Phenylpyruvate => L-Phenylalanine. L-Phenylalanine + 2-Oxoglutarate <=> Phenylpyruvate + L-Glutamate (R00694, EC 2.6.1.1, 2.6.1.9). Catalysed by aspartate aminotransferase: BBPC_0257; histidinol-phosphate aminotransferase: BBPC_1300; aspartate aminotransferase: BBPC_0206.

Tyrosine biosynthesis, chorismate => HPP => tyrosine (module M00025, partly present)
(1) Chorismate => Prephenate. Reaction R01715 (BBPC_1601, BBPC_1236), as in step 1 of module M00024.
(2) Prephenate => 3-(4-Hydroxyphenyl)pyruvate. Prephenate + NAD+ <=> 3-(4-Hydroxyphenyl)pyruvate + CO2 + NADH + H+ (R01728, EC 1.3.1.12). Catalysed by prephenate dehydrogenase: BBPC_1235.
(3) 3-(4-Hydroxyphenyl)pyruvate => L-Tyrosine. L-Tyrosine + 2-Oxoglutarate <=> 3-(4-Hydroxyphenyl)pyruvate + L-Glutamate (R00734, EC 2.6.1.1, 2.6.1.9). Catalysed by aspartate aminotransferase: BBPC_0257; histidinol-phosphate aminotransferase: BBPC_1300; aspartate aminotransferase: BBPC_0206.

Isoleucine biosynthesis, pyruvate => 2-oxobutanoate (module M00535, partly present)
(1) Pyruvate => (R)-2-Methylmalate. Reaction R07399. No gene is listed for this step.
(2) (R)-2-Methylmalate => 2-Methylmaleate. (R)-2-Methylmalate <=> 2-Methylmaleate + H2O (R03896, EC 4.2.1.35). Catalysed by 3-isopropylmalate/(R)-2-methylmalate dehydratase large subunit: BBPC_0188; 3-isopropylmalate/(R)-2-methylmalate dehydratase small subunit: BBPC_0189.
(3) 2-Methylmaleate => D-erythro-3-Methylmalate. 2-Methylmaleate + H2O <=> D-erythro-3-Methylmalate (R03898, EC 4.2.1.35). Catalysed by 3-isopropylmalate/(R)-2-methylmalate dehydratase large subunit: BBPC_0188; 3-isopropylmalate/(R)-2-methylmalate dehydratase small subunit: BBPC_0189.
(4) D-erythro-3-Methylmalate => 2-Oxobutanoate. 2-Oxobutanoate + CO2 + NADH + H+ <=> D-erythro-3-Methylmalate + NAD+ (R00994, EC 1.1.1.85). Catalysed by 3-isopropylmalate dehydrogenase: BBPC_1469.

Cysteine biosynthesis, methionine => cysteine (module M00609, partly present)
(1) L-Methionine => S-Adenosyl-L-methionine. Orthophosphate + Diphosphate + S-Adenosyl-L-methionine <=> ATP + L-Methionine + H2O (R00177, EC 2.5.1.6). Catalysed by S-adenosylmethionine synthetase: BBPC_0594.
(2) S-Adenosyl-L-methionine => S-Adenosyl-L-homocysteine. Reaction R10404. No gene is listed for this step.
(3) S-Adenosyl-L-homocysteine => S-Ribosyl-L-homocysteine. S-Adenosyl-L-homocysteine + H2O <=> S-Ribosyl-L-homocysteine + Adenine (R00194, EC 3.2.2.9). Catalysed by adenosylhomocysteine nucleosidase: BBPC_0285.
(4) S-Ribosyl-L-homocysteine => L-Homocysteine. S-Ribosyl-L-homocysteine <=> (S)-4,5-Dihydroxypentane-2,3-dione + L-Homocysteine (R01291, EC 4.4.1.21). Catalysed by S-ribosylhomocysteine lyase: BBPC_0533.
(5) L-Homocysteine => L-Cystathionine. Reaction R10305. No gene is listed for this step.
(6) L-Cystathionine => L-Cysteine. Reaction R01001. No gene is listed for this step.

Further reactions
L-Threonine => 2-Oxobutanoate. L-Threonine <=> 2-Oxobutanoate + Ammonia (R00996, EC 4.3.1.19). Catalysed by threonine dehydratase: BBPC_1791, BBPC_1806.
Chorismate => Anthranilate. Chorismate + Ammonia <=> Anthranilate + Pyruvate + H2O (R00985, EC 4.1.3.27). Catalysed by anthranilate synthase component I: BBPC_0988.
Chorismate => Anthranilate. Chorismate + L-Glutamine <=> Anthranilate + Pyruvate + L-Glutamate (R00986, EC 4.1.3.27). Catalysed by anthranilate synthase component I: BBPC_0988.
Anthranilate => N-(5-Phospho-D-ribosyl)anthranilate. N-(5-Phospho-D-ribosyl)anthranilate + Diphosphate <=> Anthranilate + 5-Phospho-alpha-D-ribose 1-diphosphate (R01073, EC 2.4.2.18). Catalysed by anthranilate phosphoribosyltransferase: BBPC_1193.
N-(5-Phospho-D-ribosyl)anthranilate <=> 1-(2-Carboxyphenylamino)-1-deoxy-D-ribulose 5-phosphate (R03509, EC 5.3.1.24). Catalysed by phosphoribosylanthranilate isomerase: BBPC_0567; phosphoribosyl isomerase A: BBPC_1296.
Indoleglycerol phosphate => L-Tryptophan. L-Serine + Indoleglycerol phosphate <=> L-Tryptophan + D-Glyceraldehyde 3-phosphate + H2O (R02722, EC 4.2.1.20). Catalysed by tryptophan synthase alpha chain: BBPC_0986; tryptophan synthase beta chain: BBPC_0987.
O-Phospho-L-homoserine => L-Threonine. O-Phospho-L-homoserine + H2O <=> L-Threonine + Orthophosphate (R01466, EC 4.2.3.1). Catalysed by threonine synthase: BBPC_1005.
D-Fructose 1,6-bisphosphate <=> D-Glyceraldehyde 3-phosphate. D-Fructose 1,6-bisphosphate <=> Glycerone phosphate + D-Glyceraldehyde 3-phosphate (R01068, EC 4.1.2.13). Catalysed by fructose-bisphosphate aldolase, class II: BBPC_0057.
L-Arogenate => L-Phenylalanine. L-Arogenate <=> L-Phenylalanine + H2O + CO2 (R00691, EC 4.2.1.51). Catalysed by chorismate mutase / prephenate dehydratase: BBPC_1236.
L-Serine + L-Homocysteine => L-Cystathionine. L-Serine + L-Homocysteine <=> L-Cystathionine + H2O (R01290, EC 4.2.1.22). Catalysed by cystathionine beta-synthase: BBPC_0529.
D-Ribose 5-phosphate => 5-Phospho-alpha-D-ribose 1-diphosphate. ATP + D-Ribose 5-phosphate <=> AMP + 5-Phospho-alpha-D-ribose 1-diphosphate (R01049, EC 2.7.6.1). Catalysed by ribose-phosphate pyrophosphokinase: BBPC_1000, BBPC_1631.
3-Methyl-2-oxobutanoic acid => alpha-Isopropylmalate. alpha-Isopropylmalate + CoA <=> Acetyl-CoA + 3-Methyl-2-oxobutanoic acid + H2O (R01213, EC 2.3.3.13). Catalysed by 2-isopropylmalate synthase: BBPC_0155.
alpha-Isopropylmalate => (2R,3S)-3-Isopropylmalate. (2R,3S)-3-Isopropylmalate <=> alpha-Isopropylmalate (R10170, EC 4.2.1.33). Catalysed by 3-isopropylmalate/(R)-2-methylmalate dehydratase large subunit: BBPC_0188; 3-isopropylmalate/(R)-2-methylmalate dehydratase small subunit: BBPC_0189.
(2R,3S)-3-Isopropylmalate => 4-Methyl-2-oxopentanoate. (2R,3S)-3-Isopropylmalate + NAD+ <=> 4-Methyl-2-oxopentanoate + CO2 + NADH + H+ (R10052, EC 1.1.1.85). Catalysed by 3-isopropylmalate dehydrogenase: BBPC_1469.
L-Aspartate <=> Oxaloacetate. L-Aspartate + 2-Oxoglutarate <=> Oxaloacetate + L-Glutamate (R00355, EC 2.6.1.1). Catalysed by aspartate aminotransferase: BBPC_0257; aspartate aminotransferase: BBPC_0206.
L-Glutamate => L-Glutamine. ATP + L-Glutamate + Ammonia <=> ADP + Orthophosphate + L-Glutamine (R00253, EC 6.3.1.2). Catalysed by glutamine synthetase: BBPC_1054, BBPC_1295.
L-Glutamine => L-Glutamate. 2 L-Glutamate + NADP+ <=> L-Glutamine + 2-Oxoglutarate + NADPH + H+ (R00114, EC 1.4.1.13). Catalysed by glutamate synthase (NADPH) large chain: BBPC_0851; glutamate synthase (NADPH) small chain: BBPC_0852.
L-Threonine <=> Glycine. L-Threonine <=> Glycine + Acetaldehyde (R00751, EC 4.1.2.48). Catalysed by threonine aldolase: BBPC_0580.
Glycine <=> L-Serine. 5,10-Methylenetetrahydrofolate + Glycine + H2O <=> Tetrahydrofolate + L-Serine (R00945, EC 2.1.2.1). Catalysed by glycine hydroxymethyltransferase: BBPC_1004.
L-Serine => Pyruvate. L-Serine <=> Pyruvate + Ammonia (R00220, EC 4.3.1.17, 4.3.1.19). Catalysed by L-serine dehydratase: BBPC_0730; threonine dehydratase: BBPC_1791, BBPC_1806.
2-Oxoglutarate <=> L-Glutamate. L-Alanine + 2-Oxoglutarate <=> Pyruvate + L-Glutamate (R00258, EC 2.6.1.2). Catalysed by alanine-synthesizing transaminase: BBPC_0939.
(S)-1-Pyrroline-5-carboxylate => L-Proline. L-Proline + NAD+ <=> (S)-1-Pyrroline-5-carboxylate + NADH + H+ (R01248, EC 1.5.1.2). Catalysed by pyrroline-5-carboxylate reductase: BBPC_0677.
L-Histidinol => L-Histidine. L-Histidinol + 2 NAD+ + H2O <=> L-Histidine + 2 NADH + 2 H+ (R01158, EC 1.1.1.23). Catalysed by histidinol dehydrogenase: BBPC_1301.
L-Leucine <=> 4-Methyl-2-oxopentanoate. L-Leucine + 2-Oxoglutarate <=> 4-Methyl-2-oxopentanoate + L-Glutamate (R01090, EC 2.6.1.42). Catalysed by branched-chain amino acid aminotransferase: BBPC_0842.

Modules complete in this genome
Valine/isoleucine biosynthesis, pyruvate => valine / 2-oxobutanoate => isoleucine (M00019)
Serine biosynthesis, glycerate-3P => serine (M00020)
Ornithine biosynthesis, glutamate => ornithine (M00028)
Citrate cycle, first carbon oxidation, oxaloacetate => 2-oxoglutarate (M00010)
Glycolysis, core module involving three-carbon compounds (M00002)
PRPP biosynthesis, ribose-5P => PRPP (M00005)
Pentose phosphate pathway, non-oxidative phase, fructose-6P => ribose-5P (M00007)
Proline biosynthesis, glutamate => proline (M00015)
Lysine biosynthesis, succinyl-DAP pathway, aspartate => lysine (M00016)
Methionine biosynthesis, aspartate => homoserine => methionine (M00017)
Threonine biosynthesis, aspartate => homoserine => threonine (M00018)
Isoleucine biosynthesis, threonine => 2-oxobutanoate => isoleucine (M00570)
Leucine biosynthesis, 2-oxoisovalerate => 2-oxoisocaproate (M00432)
Arginine biosynthesis, ornithine => arginine (M00844)
